Cell Envelope Biosynthesis in an organism or community that the file does not name
Subsystem of ModelinRefCondition_dgdg181_c (bgoli/cbmpy-dev), a genome-scale metabolic model of an organism or community that the file does not name. It holds 70 reactions.
The model file names no subsystems; reactions are grouped by the subsystem or pathway that their identifiers have in BiGG, VMH, KEGG or MetaCyc, so a group may be only a fragment of its pathway.

reaction | equation | compartment | EC | gene rule | PMID
GF6PTA: glutamine-fructose-6-phosphate transaminase | L-Glutamine + D-Fructose 6-phosphate => L-Glutamate + D-Glucosamine 6-phosphate | cytosol | 2.6.1.16 | - | -
PGAMT: phosphoglucosamine mutase | D-Glucosamine 1-phosphate <=> D-Glucosamine 6-phosphate | cytosol | 5.4.2.10 | - | -
GLUR: glutamate racemase | D-Glutamate <=> L-Glutamate | cytosol | 5.1.1.3 | - | -
3OAR40: 3-oxoacyl-[acyl-carrier-protein] reductase (n-C4_0) | H+ + Nicotinamide adenine dinucleotide phosphate - reduced + Acetoacetyl-ACP <=> (3R)-3-Hydroxyacyl-[acyl-carrier protein] + Nicotinamide adenine dinucleotide phosphate | cytosol | 1.1.1.100 | - | -
3HAD40: 3-hydroxyacyl-[acyl-carrier-protein] dehydratase (n-C4_0) | (3R)-3-Hydroxyacyl-[acyl-carrier protein] => H2O + But-2-enoyl-[acyl-carrier protein] | cytosol | 4.2.1.58 | - | -
EAR40y: enoyl-[acyl-carrier-protein] reductase (NADPH) (n-C4_0) | H+ + But-2-enoyl-[acyl-carrier protein] + Nicotinamide adenine dinucleotide phosphate - reduced => Nicotinamide adenine dinucleotide phosphate + Butyryl-ACP (n-C4_0ACP) | cytosol | 2.3.1.86 | - | -
3OAS60: 3-oxoacyl-[acyl-carrier-protein] synthase (n-C6_0) | H+ + Malonyl-[acyl-carrier protein] + Butyryl-ACP (n-C4_0ACP) => CO2 + 3-Oxohexanoyl-[acyl-carrier protein] + acyl carrier protein | cytosol | 2.3.1.86 | - | -
3OAR60: 3-oxoacyl-[acyl-carrier-protein] reductase (n-C6_0) | H+ + Nicotinamide adenine dinucleotide phosphate - reduced + 3-Oxohexanoyl-[acyl-carrier protein] <=> (R)-3-Hydroxyhexanoyl-[acyl-carrier protein] + Nicotinamide adenine dinucleotide phosphate | cytosol | 1.1.1.100, 2.3.1.-, 2.3.1.85 | - | -
3HAD60: 3-hydroxyacyl-[acyl-carrier-protein] dehydratase (n-C6_0) | (R)-3-Hydroxyhexanoyl-[acyl-carrier protein] => H2O + trans-Hex-2-enoyl-[acyl-carrier protein] | cytosol | 2.3.1.-, 2.3.1.85, 2.3.1.86 | - | -
EAR60y: enoyl-[acyl-carrier-protein] reductase (NADPH) (n-C6_0) | H+ + trans-Hex-2-enoyl-[acyl-carrier protein] + Nicotinamide adenine dinucleotide phosphate - reduced => Nicotinamide adenine dinucleotide phosphate + Hexanoyl-ACP (n-C6_0ACP) | cytosol | 2.3.1.86 | - | -
3OAS80: 3-oxoacyl-[acyl-carrier-protein] synthase (n-C8_0) | H+ + Malonyl-[acyl-carrier protein] + Hexanoyl-ACP (n-C6_0ACP) => CO2 + 3-Oxooctanoyl-[acyl-carrier protein] + acyl carrier protein | cytosol | 2.3.1.86 | - | -
3OAR80: 3-oxoacyl-[acyl-carrier-protein] reductase (n-C8_0) | H+ + Nicotinamide adenine dinucleotide phosphate - reduced + 3-Oxooctanoyl-[acyl-carrier protein] <=> (R)-3-Hydroxyoctanoyl-[acyl-carrier protein] + Nicotinamide adenine dinucleotide phosphate | cytosol | 1.1.1.100, 2.3.1.-, 2.3.1.85 | - | -
3HAD80: 3-hydroxyacyl-[acyl-carrier-protein] dehydratase (n-C8_0) | (R)-3-Hydroxyoctanoyl-[acyl-carrier protein] => H2O + trans-Oct-2-enoyl-[acyl-carrier protein] | cytosol | 2.3.1.-, 2.3.1.85, 2.3.1.86 | - | -
EAR80y: enoyl-[acyl-carrier-protein] reductase (NADPH) (n-C8_0) | H+ + trans-Oct-2-enoyl-[acyl-carrier protein] + Nicotinamide adenine dinucleotide phosphate - reduced => Nicotinamide adenine dinucleotide phosphate + Octanoyl-ACP (n-C8_0ACP) | cytosol | 2.3.1.86 | - | -
3OAS100: 3-oxoacyl-[acyl-carrier-protein] synthase (n-C10_0) | H+ + Malonyl-[acyl-carrier protein] + Octanoyl-ACP (n-C8_0ACP) => CO2 + 3-Oxodecanoyl-[acyl-carrier protein] + acyl carrier protein | cytosol | 2.3.1.86 | - | -
3OAR100: 3-oxoacyl-[acyl-carrier-protein] reductase (n-C10_0) | H+ + 3-Oxodecanoyl-[acyl-carrier protein] + Nicotinamide adenine dinucleotide phosphate - reduced <=> (R)-3-Hydroxydecanoyl-[acyl-carrier protein] + Nicotinamide adenine dinucleotide phosphate | cytosol | 1.1.1.100, 2.3.1.-, 2.3.1.85 | - | -
3HAD100: 3-hydroxyacyl-[acyl-carrier-protein] dehydratase (n-C10_0) | (R)-3-Hydroxydecanoyl-[acyl-carrier protein] => H2O + trans-Dec-2-enoyl-[acyl-carrier protein] | cytosol | 2.3.1.-, 2.3.1.85, 2.3.1.86 | - | -
EAR100y: enoyl-[acyl-carrier-protein] reductase (NADPH) (n-C10_0) | H+ + trans-Dec-2-enoyl-[acyl-carrier protein] + Nicotinamide adenine dinucleotide phosphate - reduced => Nicotinamide adenine dinucleotide phosphate + Decanoyl-ACP (n-C10_0ACP) | cytosol | 2.3.1.86 | - | -
3OAS120: 3-oxoacyl-[acyl-carrier-protein] synthase (n-C12_0) | H+ + Malonyl-[acyl-carrier protein] + Decanoyl-ACP (n-C10_0ACP) => CO2 + 3-Oxododecanoyl-[acyl-carrier protein] + acyl carrier protein | cytosol | 2.3.1.86 | - | -
3OAR120: 3-oxoacyl-[acyl-carrier-protein] reductase (n-C12_0) | H+ + Nicotinamide adenine dinucleotide phosphate - reduced + 3-Oxododecanoyl-[acyl-carrier protein] <=> (R)-3-Hydroxydodecanoyl-[acyl-carrier protein] + Nicotinamide adenine dinucleotide phosphate | cytosol | 1.1.1.100, 2.3.1.-, 2.3.1.85 | - | -
3HAD120: 3-hydroxyacyl-[acyl-carrier-protein] dehydratase (n-C12_0) | (R)-3-Hydroxydodecanoyl-[acyl-carrier protein] => H2O + trans-Dodec-2-enoyl-[acyl-carrier protein] | cytosol | 2.3.1.-, 2.3.1.85, 2.3.1.86 | - | -
EAR120y: enoyl-[acyl-carrier-protein] reductase (NADPH) (n-C12_0) | H+ + trans-Dodec-2-enoyl-[acyl-carrier protein] + Nicotinamide adenine dinucleotide phosphate - reduced => Nicotinamide adenine dinucleotide phosphate + Dodecanoyl-ACP (n-C12_0ACP) | cytosol | 2.3.1.86 | - | -
3OAS140: 3-oxoacyl-[acyl-carrier-protein] synthase (n-C14_0) | H+ + Malonyl-[acyl-carrier protein] + Dodecanoyl-ACP (n-C12_0ACP) => CO2 + 3-Oxotetradecanoyl-[acyl-carrier protein] + acyl carrier protein | cytosol | 2.3.1.86 | - | -
3OAR140: 3-oxoacyl-[acyl-carrier-protein] reductase (n-C14_0) | H+ + Nicotinamide adenine dinucleotide phosphate - reduced + 3-Oxotetradecanoyl-[acyl-carrier protein] => (R)-3-Hydroxytetradecanoyl-[acyl-carrier protein] + Nicotinamide adenine dinucleotide phosphate | cytosol | 1.1.1.100, 2.3.1.-, 2.3.1.85 | - | -
3HAD140: 3-hydroxyacyl-[acyl-carrier-protein] dehydratase (n-C14_0) | (R)-3-Hydroxytetradecanoyl-[acyl-carrier protein] => H2O + trans-Tetradec-2-enoyl-[acyl-carrier protein] | cytosol | 2.3.1.-, 2.3.1.85, 2.3.1.86 | - | -
EAR140y: enoyl-[acyl-carrier-protein] reductase (NADPH) (n-C14_0) | H+ + trans-Tetradec-2-enoyl-[acyl-carrier protein] + Nicotinamide adenine dinucleotide phosphate - reduced => Nicotinamide adenine dinucleotide phosphate + Myristoyl-ACP (n-C14_0ACP) | cytosol | 2.3.1.86 | - | -
3OAS160: 3-oxoacyl-[acyl-carrier-protein] synthase (n-C16_0) | H+ + Malonyl-[acyl-carrier protein] + Myristoyl-ACP (n-C14_0ACP) => CO2 + 3-Oxohexadecanoyl-[acyl-carrier protein] + acyl carrier protein | cytosol | 2.3.1.86 | - | -
3OAR160: 3-oxoacyl-[acyl-carrier-protein] reductase (n-C16_0) | H+ + Nicotinamide adenine dinucleotide phosphate - reduced + 3-Oxohexadecanoyl-[acyl-carrier protein] <=> R-3-hydroxypalmitoyl-[acyl-carrier protein] + Nicotinamide adenine dinucleotide phosphate | cytosol | 1.1.1.100, 2.3.1.-, 2.3.1.85 | - | -
3HAD160: 3-hydroxyacyl-[acyl-carrier-protein] dehydratase (n-C16_0) | R-3-hydroxypalmitoyl-[acyl-carrier protein] => H2O + trans-Hexadec-2-enoyl-[acyl-carrier protein] | cytosol | 2.3.1.-, 2.3.1.85, 2.3.1.86 | - | -
EAR160y: enoyl-[acyl-carrier-protein] reductase (NADPH) (n-C16_0) | H+ + trans-Hexadec-2-enoyl-[acyl-carrier protein] + Nicotinamide adenine dinucleotide phosphate - reduced => Nicotinamide adenine dinucleotide phosphate + Palmitoyl-ACP (n-C16_0ACP) | cytosol | 1.3.1.10 | - | -
3OAS180: 3-oxoacyl-[acyl-carrier-protein] synthase (n-C18_0) | H+ + Malonyl-[acyl-carrier protein] + Palmitoyl-ACP (n-C16_0ACP) => CO2 + 3-Oxooctadecanoyl-[acyl-carrier protein] + acyl carrier protein | cytosol | 2.3.1.41 | - | -
3OAR180: 3-oxoacyl-[acyl-carrier-protein] reductase (n-C18_0) | H+ + Nicotinamide adenine dinucleotide phosphate - reduced + 3-Oxooctadecanoyl-[acyl-carrier protein] => (R)-3-Hydroxyoctadecanoyl-[acyl-carrier protein] + Nicotinamide adenine dinucleotide phosphate | cytosol | 1.1.1.100 | - | -
3HAD180: 3-hydroxyacyl-[acyl-carrier-protein] dehydratase (n-C18_0) | (R)-3-Hydroxyoctadecanoyl-[acyl-carrier protein] => H2O + trans-octadec-2-enoyl-[acyl-carrier protein] | cytosol | 2.3.1.-, 4.2.1.-, 4.2.1.61 | - | -
EAR180y: enoyl-[acyl-carrier-protein] reductase (NADPH) (n-C18_0) | H+ + trans-octadec-2-enoyl-[acyl-carrier protein] + Nicotinamide adenine dinucleotide phosphate - reduced => Nicotinamide adenine dinucleotide phosphate + Octadecanoyl-ACP (n-C18_0ACP) | cytosol | 1.3.1.10 | - | -
T2DECAI: trans-2-decenoyl-ACP isomerase | trans-Dec-2-enoyl-[acyl-carrier protein] <=> cis-dec-3-enoyl-[acyl-carrier protein] (n-C10_1) | cytosol | - | - | -
3OAS121: 3-oxoacyl-[acyl-carrier-protein] synthase (n-C12_1) | H+ + Malonyl-[acyl-carrier protein] + cis-dec-3-enoyl-[acyl-carrier protein] (n-C10_1) => CO2 + 3-oxo-cis-dodec-5-enoyl-[acyl-carrier protein] + acyl carrier protein | cytosol | 2.3.1.41 | - | -
3OAR121: 3-oxoacyl-[acyl-carrier-protein] reductase (n-C12_1) | H+ + Nicotinamide adenine dinucleotide phosphate - reduced + 3-oxo-cis-dodec-5-enoyl-[acyl-carrier protein] => (R)-3-hydroxy-cis-dodec-5-enoyl-[acyl-carrier protein] + Nicotinamide adenine dinucleotide phosphate | cytosol | 1.1.1.100 | - | -
3HAD121: 3-hydroxyacyl-[acyl-carrier-protein] dehydratase (n-C12_1) | (R)-3-hydroxy-cis-dodec-5-enoyl-[acyl-carrier protein] => H2O + trans-3-cis-5-dodecenoyl-[acyl-carrier protein] | cytosol | 4.2.1.61 | - | -
EAR121y: enoyl-[acyl-carrier-protein] reductase (NADPH) (n-C12_1) | H+ + trans-3-cis-5-dodecenoyl-[acyl-carrier protein] + Nicotinamide adenine dinucleotide phosphate - reduced => Nicotinamide adenine dinucleotide phosphate + cis-dodec-5-enoyl-[acyl-carrier protein] (n-C12_1) | cytosol | 1.3.1.10 | - | -
3OAS141: 3-oxoacyl-[acyl-carrier-protein] synthase (n-C14_1) | H+ + Malonyl-[acyl-carrier protein] + cis-dodec-5-enoyl-[acyl-carrier protein] (n-C12_1) => CO2 + 3-oxo-cis-myristol-7-eoyl-[acyl-carrier protein] + acyl carrier protein | cytosol | 2.3.1.41 | - | -
3OAR141: 3-oxoacyl-[acyl-carrier-protein] reductase (n-C14_1) | H+ + Nicotinamide adenine dinucleotide phosphate - reduced + 3-oxo-cis-myristol-7-eoyl-[acyl-carrier protein] => (R)-3-hydroxy-cis-myristol-7-eoyl-[acyl-carrier protein] + Nicotinamide adenine dinucleotide phosphate | cytosol | 1.1.1.100 | - | -
3HAD141: 3-hydroxyacyl-[acyl-carrier-protein] dehydratase (n-C14_1) | (R)-3-hydroxy-cis-myristol-7-eoyl-[acyl-carrier protein] => H2O + trans-3-cis-7-myristoleoyl-[acyl-carrier protein] | cytosol | 4.2.1.61 | - | -
EAR141y: enoyl-[acyl-carrier-protein] reductase (NADPH) (n-C14_1) | H+ + trans-3-cis-7-myristoleoyl-[acyl-carrier protein] + Nicotinamide adenine dinucleotide phosphate - reduced => Nicotinamide adenine dinucleotide phosphate + cis-tetradec-7-enoyl-[acyl-carrier protein] (n-C14_1) | cytosol | 1.3.1.10 | - | -
3OAS161: 3-oxoacyl-[acyl-carrier-protein] synthase (n-C16_1) | H+ + Malonyl-[acyl-carrier protein] + cis-tetradec-7-enoyl-[acyl-carrier protein] (n-C14_1) => CO2 + 3-oxo-cis-palm-9-eoyl-[acyl-carrier protein] + acyl carrier protein | cytosol | 2.3.1.41 | - | -
3OAR161: 3-oxoacyl-[acyl-carrier-protein] reductase (n-C16_1) | H+ + Nicotinamide adenine dinucleotide phosphate - reduced + 3-oxo-cis-palm-9-eoyl-[acyl-carrier protein] => (R)-3-hydroxy-cis-palm-9-eoyl-[acyl-carrier protein] + Nicotinamide adenine dinucleotide phosphate | cytosol | 1.1.1.100 | - | -
3HAD161: 3-hydroxyacyl-[acyl-carrier-protein] dehydratase (n-C16_1) | (R)-3-hydroxy-cis-palm-9-eoyl-[acyl-carrier protein] => H2O + trans-3-cis-9-palmitoleoyl-[acyl-carrier protein] | cytosol | 4.2.1.61 | - | -
EAR161y: enoyl-[acyl-carrier-protein] reductase (NADPH) (n-C16_1) | H+ + trans-3-cis-9-palmitoleoyl-[acyl-carrier protein] + Nicotinamide adenine dinucleotide phosphate - reduced => Nicotinamide adenine dinucleotide phosphate + cis-hexadec-9-enoyl-[acyl-carrier protein] (n-C16_1) | cytosol | 1.3.1.10 | - | -
3OAS181: 3-oxoacyl-[acyl-carrier-protein] synthase (n-C18_1) | H+ + Malonyl-[acyl-carrier protein] + cis-hexadec-9-enoyl-[acyl-carrier protein] (n-C16_1) => CO2 + 3-oxo-cis-vacc-11-enoyl-[acyl-carrier protein] + acyl carrier protein | cytosol | 2.3.1.179 | - | -
3OAR181: 3-oxoacyl-[acyl-carrier-protein] reductase (n-C18_1) | H+ + Nicotinamide adenine dinucleotide phosphate - reduced + 3-oxo-cis-vacc-11-enoyl-[acyl-carrier protein] => (R)-3-hydroxy-cis-vacc-11-enoyl-[acyl-carrier protein] + Nicotinamide adenine dinucleotide phosphate | cytosol | 1.1.1.100 | - | -
3HAD181: 3-hydroxyacyl-[acyl-carrier-protein] dehydratase (n-C18_1) | (R)-3-hydroxy-cis-vacc-11-enoyl-[acyl-carrier protein] => H2O + trans-3-cis-11-vacceoyl-[acyl-carrier protein] | cytosol | 4.2.1.61 | - | -
EAR181y: enoyl-[acyl-carrier-protein] reductase (NADPH) (n-C18_1) | H+ + trans-3-cis-11-vacceoyl-[acyl-carrier protein] + Nicotinamide adenine dinucleotide phosphate - reduced => Nicotinamide adenine dinucleotide phosphate + cis-octadec-11-enoyl-[acyl-carrier protein] (n-C18_1) | cytosol | 1.3.1.10 | - | -
ALAALAr: D-alanine-D-alanine ligase (reversible) | ATP + 2 D-Alanine <=> ADP + H+ + Phosphate + D-Alanyl-D-alanine | cytosol | 6.3.2.4 | - | -
UGMDDS: UDP-N-acetylmuramoyl-L-alanyl-D-glutamyl-meso-2,6-diaminopimeloyl-D-alanyl-D-alanine synthetase | ATP + D-Alanyl-D-alanine + UDP-N-acetylmuramoyl-L-alanyl-D-gamma-glutamyl-meso-2,6-diaminopimelate => ADP + H+ + Phosphate + UDP-N-acetylmuramoyl-L-alanyl-D-glutamyl-meso-2,6-diaminopimeloyl-D-alanyl-D-alanine | cytosol | 6.3.2.10 | - | -
PAPPT3: phospho-N-acetylmuramoyl-pentapeptide-transferase (meso-2,6-diaminopimelate) | Undecaprenyl phosphate + UDP-N-acetylmuramoyl-L-alanyl-D-glutamyl-meso-2,6-diaminopimeloyl-D-alanyl-D-alanine => UMP + Undecaprenyl-diphospho-N-acetylmuramoyl-L-alanyl-D-glutamyl-meso-2,6-diaminopimeloyl-D-alanyl-D-alanine | cytosol | 2.7.8.13 | - | -
UAGPT3: UDP-N-acetylglucosamine-N-acetylmuramyl-(pentapeptide)pyrophosphoryl-undecaprenol N-acetylglucosamine transferase | Undecaprenyl-diphospho-N-acetylmuramoyl-L-alanyl-D-glutamyl-meso-2,6-diaminopimeloyl-D-alanyl-D-alanine + UDP-N-acetyl-D-glucosamine => H+ + UDP + Undecaprenyl-diphospho-N-acetylmuramoyl-(N-acetylglucosamine)-L-ala-D-glu-meso-2,6-diaminopimeloyl-D-ala-D-ala | cytosol | 2.4.1.227 | - | -
MAN1PT2: mannose-1-phosphate guanylyltransferase(GDP) | H+ + GDP + D-Mannose 1-phosphate => Phosphate + GDP-D-mannose | cytosol | 2.7.7.22 | - | -
GMAND: GDP-D-mannose dehydratase | GDP-D-mannose => H2O + GDP-4-dehydro-6-deoxy-D-mannose | cytosol | 4.2.1.47 | - | -
UDCPDP: undecaprenyl-diphosphatase | H2O + Undecaprenyl diphosphate => H+ + Phosphate + Undecaprenyl phosphate | cytosol | - | - | -
G1PTT: glucose-1-phosphate thymidylyltransferase | H+ + dTTP + D-Glucose 1-phosphate => Diphosphate + dTDPglucose | cytosol | 2.7.7.24 | - | -
TDPGDH: dTDPglucose 4,6-dehydratase | dTDPglucose => H2O + dTDP-4-dehydro-6-deoxy-D-glucose | cytosol | 4.2.1.46 | - | -
TDPDRE: dTDP-4-dehydrorhamnose 3,5-epimerase | dTDP-4-dehydro-6-deoxy-D-glucose => dTDP-4-dehydro-6-deoxy-L-mannose | cytosol | 5.1.3.13 | - | -
TDPDRR: dTDP-4-dehydrorhamnose reductase | H+ + Nicotinamide adenine dinucleotide phosphate - reduced + dTDP-4-dehydro-6-deoxy-L-mannose => Nicotinamide adenine dinucleotide phosphate + dTDP-L-rhamnose | cytosol | 1.1.1.133 | - | -
MI1PP: myo-inositol 1-phosphatase | H2O + 1D-myo-Inositol 1-phosphate => Phosphate + myo-Inositol | cytosol | 3.1.3.25 | - | -
G1PACT: glucosamine-1-phosphate N-acetyltransferase | Acetyl-CoA + D-Glucosamine 1-phosphate => H+ + Coenzyme A + N-Acetyl-D-glucosamine 1-phosphate | cytosol | 2.3.1.157, 2.3.1.4 | - | -
UAGDP: UDP-N-acetylglucosamine diphosphorylase | H+ + UTP + N-Acetyl-D-glucosamine 1-phosphate => Diphosphate + UDP-N-acetyl-D-glucosamine | cytosol | 2.7.7.23 | - | -
UAGCVT: UDP-N-acetylglucosamine 1-carboxyvinyltransferase | Phosphoenolpyruvate + UDP-N-acetyl-D-glucosamine => Phosphate + UDP-N-acetyl-3-O-(1-carboxyvinyl)-D-glucosamine | cytosol | 2.5.1.7 | - | -
UAPGR: UDP-N-acetylenolpyruvoylglucosamine reductase | H+ + Nicotinamide adenine dinucleotide phosphate - reduced + UDP-N-acetyl-3-O-(1-carboxyvinyl)-D-glucosamine => Nicotinamide adenine dinucleotide phosphate + UDP-N-acetylmuramate | cytosol | 1.3.1.98 | - | -
UAMAS: UDP-N-acetylmuramoyl-L-alanine synthetase | ATP + L-Alanine + UDP-N-acetylmuramate => ADP + H+ + Phosphate + UDP-N-acetylmuramoyl-L-alanine | cytosol | 6.3.2.8 | - | -
UAMAGS: UDP-N-acetylmuramoyl-L-alanyl-D-glutamate synthetase | ATP + D-Glutamate + UDP-N-acetylmuramoyl-L-alanine => ADP + H+ + Phosphate + UDP-N-acetylmuramoyl-L-alanyl-D-glutamate | cytosol | 6.3.2.9 | - | -
UAAGDS: UDP-N-acetylmuramoyl-L-alanyl-D-glutamyl-meso-2,6-diaminopimelate synthetase | ATP + meso-2,6-Diaminoheptanedioate + UDP-N-acetylmuramoyl-L-alanyl-D-glutamate => ADP + H+ + Phosphate + UDP-N-acetylmuramoyl-L-alanyl-D-gamma-glutamyl-meso-2,6-diaminopimelate | cytosol | 6.3.2.13 | - | -